A KEGG organism pathway
Organism: Brevundimonas sp. NIBR11 (Prokaryotes > Bacteria > Alphaproteobacteria > Brevundimonas)
The steps and any description are KEGG's general ones. This genome's genes are matched to them by orthology.
Only part of this genome's gene assignments is listed here.

Reaction sequence 1 (genes listed for only part of it)
1) L-Glutamate => L-Glutamyl-tRNA(Glu). tRNA(Glu) + L-Glutamate + ATP <=> L-Glutamyl-tRNA(Glu) + Diphosphate + AMP (R05578, EC 6.1.1.17). Catalysed by glutamyl-tRNA synthetase: gltX_2 (KKHFBJBL_01415), gltX1 (KKHFBJBL_01479).
2) L-Glutamyl-tRNA(Glu) => (S)-4-Amino-5-oxopentanoate. Reaction R04109.
3) (S)-4-Amino-5-oxopentanoate => 5-Aminolevulinate. Reaction R02272.
4) 5-Aminolevulinate => Porphobilinogen. 2 5-Aminolevulinate <=> Porphobilinogen + 2 H2O (R00036, EC 4.2.1.24). Catalysed by porphobilinogen synthase: hemB (KKHFBJBL_01278).
5) Porphobilinogen => Hydroxymethylbilane. 4 Porphobilinogen + H2O <=> Hydroxymethylbilane + 4 Ammonia (R00084, EC 2.5.1.61). Catalysed by hydroxymethylbilane synthase: hemC (KKHFBJBL_02822).
6) Hydroxymethylbilane => Uroporphyrinogen III. Reaction R03165.
7) Uroporphyrinogen III => Coproporphyrinogen III. Uroporphyrinogen III <=> Coproporphyrinogen III + 4 CO2 (R03197, EC 4.1.1.37). Catalysed by uroporphyrinogen decarboxylase: hemE (KKHFBJBL_02908).
8) Coproporphyrinogen III => Protoporphyrinogen IX. Coproporphyrinogen III + Oxygen <=> Protoporphyrinogen IX + 2 CO2 + 2 H2O (R03220, EC 1.3.3.3). Catalysed by coproporphyrinogen III oxidase: hemF (KKHFBJBL_00586).
9) Protoporphyrinogen IX => Protoporphyrin. Reaction R03222 or R09489 or R12605.
10) Protoporphyrin => Heme. Protoporphyrin + Fe2+ <=> Heme + 2 H+ (R00310, EC 4.98.1.1). Catalysed by protoporphyrin/coproporphyrin ferrochelatase: hemH (KKHFBJBL_02909).

Further reactions
- Hydrogenobyrinate a,c diamide => Cob(II)yrinate a,c diamide. Hydrogenobyrinate a,c diamide + Cobalt ion + ATP + H2O <=> Cob(II)yrinate a,c diamide + Orthophosphate + ADP + H+ (R05227, EC 6.6.1.2). Catalysed by cobaltochelatase CobS: cobS (KKHFBJBL_01603); cobaltochelatase CobT: cobT (KKHFBJBL_00070).
- Coproporphyrin III => Fe-coproporphyrin III. Fe-coproporphyrin III + 2 H+ <=> Coproporphyrin III + Fe2+ (R11329, EC 4.99.1.9). Catalysed by protoporphyrin/coproporphyrin ferrochelatase: hemH.
- Glycine => 5-Aminolevulinate. Succinyl-CoA + Glycine <=> 5-Aminolevulinate + CoA + CO2 (R00830, EC 2.3.1.37). Catalysed by 5-aminolevulinate synthase: hemA (KKHFBJBL_01284).
- Uroporphyrinogen I => Coproporphyrinogen I. Uroporphyrinogen I <=> Coproporphyrinogen I + 4 CO2 (R04972, EC 4.1.1.37). Catalysed by uroporphyrinogen decarboxylase: hemE.
- Fe2+ => Fe3+. Oxygen + 4 Fe2+ + 4 H+ <=> 4 Fe3+ + 2 H2O (R00078, EC 1.16.3.1). Catalysed by bacterioferritin: bfr (KKHFBJBL_01123).
- Heme => Heme O. Heme + H2O + trans,trans-Farnesyl diphosphate <=> Heme O + Diphosphate (R07411, EC 2.5.1.141). Catalysed by heme o synthase: ctaB (KKHFBJBL_00149).
- Heme O => Heme A. Heme O + H2O + 2 Acceptor <=> Heme A + 2 Reduced acceptor (R07412, EC 1.17.99.9). Catalysed by heme a synthase: ctaA (KKHFBJBL_01307).

The pathway described above: Porphyrin metabolism - Brevundimonas sp. NIBR11
KEGG pathway bren00860
Class: Metabolism > Metabolism of cofactors and vitamins
